One subsystem of Salmonella_enterica_subsp._enterica_serovar_Typhimurium_str._LT2_SEED_model (yw595/SEED), a genome-scale metabolic model of Salmonella enterica subsp. enterica serovar Typhimurium str. LT2: 10 reactions and 9 genes.
The model file names no subsystems; reactions are grouped by the subsystem or pathway that their identifiers have in BiGG, VMH, KEGG or MetaCyc, so a group may be only a fragment of its pathway.

1. (S)-2-Aceto-2-hydroxybutanoate:NADP+ oxidoreductase (isomerizing), EC 1.1.1.86
   2-Aceto-2-hydroxybutanoate <=> (R)-3-Hydroxy-3-methyl-2-oxopentanoate  (cytosol)
   Genes: peg.4131

2. (R)-2,3-Dihydroxy-3-methylpentanoate:NADP+ oxidoreductase, EC 1.1.1.86
   NADP + 2,3-Dihydroxy-3-methylvalerate <=> NADPH + H+ + (R)-3-Hydroxy-3-methyl-2-oxopentanoate  (cytosol)
   Genes: peg.4131

3. L-Valine:pyruvate aminotransferase, EC 2.6.1.66
   Pyruvate + L-Valine <=> L-Alanine + 3-Methyl-2-oxobutanoate  (cytosol)
   Genes: peg.3878

4. 3-Carboxy-3-hydroxy-4-methylpentanoate 3-methyl-2-oxobutanoate-lyase, EC 4.1.3.12
   H2O + Acetyl-CoA + 3-Methyl-2-oxobutanoate => CoA + H+ + 2-Isopropylmalate  (cytosol)
   Genes: peg.119

5. 2-Isopropylmalate hydro-lyase, EC 4.2.1.33
   2-Isopropylmalate <=> H2O + 2-Isopropylmaleate  (cytosol)
   Genes: (peg.349 and peg.350) or (peg.116 and peg.117)

6. 3-Isopropylmalate hydro-lyase, EC 4.2.1.33
   3-Isopropylmalate <=> H2O + 2-Isopropylmaleate  (cytosol)
   Genes: (peg.349 and peg.350) or (peg.116 and peg.117)

7. (R)-2,3-Dihydroxy-3-methylbutanoate:NADP+ oxidoreductase, EC 1.1.1.86
   NADP + 2,3-Dihydroxy-isovalerate <=> NADPH + H+ + 2-Oxo-3-hydroxyisovalerate  (cytosol)
   Genes: peg.4131

8. (R)-2,3-Dihydroxy-3-methylpentanoate hydro-lyase, EC 4.2.1.9
   2,3-Dihydroxy-3-methylvalerate => H2O + 3MOP  (cytosol)
   Genes: peg.4126

9. 3-Isopropylmalate:NAD+ oxidoreductase, EC 1.1.1.85
   NAD + 3-Isopropylmalate <=> NADH + H+ + 2-isopropyl-3-oxosuccinate  (cytosol)
   Genes: peg.118

10. 2-Oxo-4-methyl-3-carboxypentanoate decarboxylation
   H+ + 2-isopropyl-3-oxosuccinate => CO2 + 4MOP  (cytosol)
   Genes: none (spontaneous)

Subsystem: Valine, leucine and isoleucine biosynthesis